Metabolic pathways - Pigmentiphaga aceris (part 6 of 8)
KEGG pathway pacr01100
Organism: Pigmentiphaga aceris (Prokaryotes > Bacteria > Betaproteobacteria > Pigmentiphaga)
Genes are placed on KEGG's reference pathway by orthology. The organism may not use every step.

Further reactions:
* 1-Acyl-sn-glycerol 3-phosphate <=> Phosphatidate. Phosphatidate + CoA <=> 1-Acyl-sn-glycerol 3-phosphate + Acyl-CoA (R02241, EC 2.3.1.51). Catalysed by 1-acyl-sn-glycerol-3-phosphate acyltransferase: FXN63_21460, FXN63_23245.
* (S)-1-Pyrroline-5-carboxylate <=> L-Proline. L-Proline + NAD+ <=> (S)-1-Pyrroline-5-carboxylate + NADH + H+ (R01248, EC 1.5.1.2). Catalysed by pyrroline-5-carboxylate reductase: FXN63_05770.
* Prephenate <=> 3-(4-Hydroxyphenyl)pyruvate. Prephenate + NAD+ <=> 3-(4-Hydroxyphenyl)pyruvate + CO2 + NADH + H+ (R01728, EC 1.3.1.12). Catalysed by prephenate dehydrogenase: FXN63_06020.
* Prephenate <=> L-Arogenate. Oxaloacetate + L-Arogenate <=> L-Aspartate + Prephenate (R01731, EC 2.6.1.57). Catalysed by aromatic-amino-acid transaminase: FXN63_01715, FXN63_08680.
* 4,5-Dihydroxyphthalate <=> 3,4-Dihydroxybenzoate. 4,5-Dihydroxyphthalate <=> 3,4-Dihydroxybenzoate + CO2 (R01635, EC 4.1.1.55). Catalysed by 4,5-dihydroxyphthalate decarboxylase: FXN63_13475.
* L-Ornithine <=> D-Ornithine (R00672, EC 5.1.1.10). Catalysed by amino-acid racemase: FXN63_19930.
* L-Arogenate <=> L-Phenylalanine. L-Arogenate <=> L-Phenylalanine + H2O + CO2 (R00691, EC 4.2.1.51). Catalysed by chorismate mutase / prephenate dehydratase: pheA, FXN63_19980.
* Betaine aldehyde <=> Betaine. Betaine aldehyde + NAD+ + H2O <=> Betaine + NADH + 2 H+ (R02565, EC 1.2.1.8). Catalysed by betaine-aldehyde dehydrogenase: FXN63_10975.
* Betaine aldehyde <=> Betaine. Betaine aldehyde + NADP+ + H2O <=> Betaine + NADPH + 2 H+ (R02566, EC 1.2.1.8). Catalysed by betaine-aldehyde dehydrogenase: FXN63_10975.
* Nitrite <=> Ammonia. Ammonia + 3 NADP+ + 2 H2O <=> Nitrite + 3 NADPH + 3 H+ (R00789, EC 1.7.1.4). Catalysed by nitrite reductase [NAD(P)H] large subunit: FXN63_20425.
* D-Arginine <=> 5-Guanidino-2-oxopentanoate. D-Arginine + Acceptor + H2O <=> 5-Guanidino-2-oxopentanoate + Ammonia + Reduced acceptor (R11018, EC 1.4.99.6). Catalysed by D-arginine dehydrogenase: FXN63_19550.
* Hexadecanoic acid <=> Palmitoyl-CoA. ATP + Hexadecanoic acid + CoA <=> AMP + Palmitoyl-CoA + Diphosphate (R01280, EC 6.2.1.3). Catalysed by long-chain-fatty-acid---CoA ligase: FXN63_01600, FXN63_12155, FXN63_12450, FXN63_14420, FXN63_23405.
* Ubiquinone + NADH + H+ => Ubiquinol + NAD+. Ubiquinone + NADH + H+ + 4 H+ <=> Ubiquinol + NAD+ + 4 H+ (R11945, EC 7.1.1.2). Catalysed by NADH-quinone oxidoreductase subunit A: FXN63_07570; NADH-quinone oxidoreductase subunit B: FXN63_07575; NADH-quinone oxidoreductase subunit C: FXN63_07580; NADH-quinone oxidoreductase subunit D: FXN63_07585; NADH-quinone oxidoreductase subunit E: nuoE (FXN63_07590); NADH-quinone oxidoreductase subunit F: nuoF (FXN63_07595); NADH-quinone oxidoreductase subunit G: FXN63_07600; NADH-quinone oxidoreductase subunit H: nuoH (FXN63_07605); NADH-quinone oxidoreductase subunit I: nuoI (FXN63_07610); NADH-quinone oxidoreductase subunit J: FXN63_07615; NADH-quinone oxidoreductase subunit K: nuoK (FXN63_07620); NADH-quinone oxidoreductase subunit L: nuoL (FXN63_07625); NADH-quinone oxidoreductase subunit M: FXN63_07630; NADH-quinone oxidoreductase subunit N: nuoN (FXN63_07635).
* D-Ribose 5-phosphate <=> 5-Phospho-alpha-D-ribose 1-diphosphate. ATP + D-Ribose 5-phosphate <=> AMP + 5-Phospho-alpha-D-ribose 1-diphosphate (R01049, EC 2.7.6.1). Catalysed by ribose-phosphate pyrophosphokinase: FXN63_26015.
* 2-Oxoadipate <=> Glutaryl-CoA. 2-Oxoadipate + CoA + NAD+ <=> Glutaryl-CoA + CO2 + NADH + H+ (R01933, EC 1.2.1.-). Catalysed by dihydrolipoyl dehydrogenase: lpdA, FXN63_09875; 2-oxoglutarate dehydrogenase E2 component (dihydrolipoamide succinyltransferase): odhB.
* Malonyl-[acyl-carrier protein] + Hexadecanoyl-[acp] <=> 3-Oxostearoyl-[acp]. Hexadecanoyl-[acp] + Malonyl-[acyl-carrier protein] <=> 3-Oxostearoyl-[acp] + Acyl-carrier protein + CO2 (R07762, EC 2.3.1.179, 2.3.1.41). Catalysed by 3-oxoacyl-[acyl-carrier-protein] synthase I: FXN63_18675; 3-oxoacyl-[acyl-carrier-protein] synthase II: fabF, FXN63_18690.
* 3-Oxostearoyl-[acp] <=> (3R)-3-Hydroxyoctadecanoyl-[acyl-carrier protein]. 3-Oxostearoyl-[acp] + NADPH + H+ <=> (3R)-3-Hydroxyoctadecanoyl-[acyl-carrier protein] + NADP+ (R07763, EC 1.1.1.100). Catalysed by 3-oxoacyl-[acyl-carrier protein] reductase: FXN63_03415, FXN63_04410, FXN63_04655, FXN63_08000, FXN63_08215, FXN63_11530, FXN63_11590, FXN63_12245, FXN63_12750, FXN63_14285, fabG, FXN63_18095, FXN63_19435, FXN63_20095, FXN63_23975, FXN63_25960.
* (3R)-3-Hydroxyoctadecanoyl-[acyl-carrier protein] <=> (2E)-Octadecenoyl-[acp]. (3R)-3-Hydroxyoctadecanoyl-[acyl-carrier protein] <=> (2E)-Octadecenoyl-[acp] + H2O (R07764, EC 2.3.1.-, 4.2.1.-). Catalysed by 3-hydroxyacyl-[acyl-carrier-protein] dehydratase: fabZ.
* Retinol <=> Retinal. Retinol + NAD+ <=> Retinal + NADH + H+ (R02124, EC 1.1.1.1). Catalysed by S-(hydroxymethyl)glutathione dehydrogenase / alcohol dehydrogenase: FXN63_23700; alcohol dehydrogenase, propanol-preferring: adhP (FXN63_14370).
* CoA <=> Acyl-carrier protein. CoA + Apo-[acyl-carrier protein] <=> Adenosine 3',5'-bisphosphate + Acyl-carrier protein (R01625, EC 2.7.8.7, 2.7.8.-). Catalysed by holo-[acyl-carrier protein] synthase: FXN63_14655; 4'-phosphopantetheinyl transferase: FXN63_04935, FXN63_18600.
* Acetoacetyl-CoA <=> Acetoacetate. Succinyl-CoA + Acetoacetate <=> Succinate + Acetoacetyl-CoA (R00410, EC 2.8.3.5). Catalysed by 3-oxoacid CoA-transferase subunit A: FXN63_07720; 3-oxoacid CoA-transferase subunit B: FXN63_07725.
* Acetoacetyl-CoA <=> (S)-3-Hydroxybutanoyl-CoA. (S)-3-Hydroxybutanoyl-CoA + NADP+ <=> Acetoacetyl-CoA + NADPH + H+ (R01976, EC 1.1.1.157). Catalysed by 3-hydroxybutyryl-CoA dehydrogenase: FXN63_25925.
* (R)-3-Hydroxybutanoyl-CoA <=> Poly-beta-hydroxybutyrate. n (R)-3-Hydroxybutanoyl-CoA <=> Poly-beta-hydroxybutyrate + n CoA (R04254, EC 2.3.1.304). Catalysed by poly[(R)-3-hydroxyalkanoate] polymerase subunit PhaC: phaC (FXN63_10295).
* Poly-beta-hydroxybutyrate <=> (R)-3-((R)-3-Hydroxybutanoyloxy)butanoate. Poly-beta-hydroxybutyrate + H2O <=> Poly[(R)-3-hydroxybutanoate]x + (R)-3-((R)-3-Hydroxybutanoyloxy)butanoate (R05118, EC 3.1.1.75). Catalysed by poly(3-hydroxybutyrate) depolymerase: FXN63_15610.
* Crotonoyl-CoA <=> Butanoyl-CoA. Butanoyl-CoA + NAD+ <=> Crotonoyl-CoA + NADH + H+ (R01171, EC 1.3.1.44). Catalysed by enoyl-[acyl-carrier protein] reductase / trans-2-enoyl-CoA reductase (NAD+): FXN63_14390.
* Episterol <=> 5,7,24(28)-Ergostatrienol. Episterol + 2 Ferrocytochrome b5 + Oxygen + 2 H+ <=> 5,7,24(28)-Ergostatrienol + 2 Ferricytochrome b5 + 2 H2O (R07505). Catalysed by Delta7-sterol 5-desaturase: FXN63_20635.
* 3-Oxopropanoate <=> beta-Alanine. L-Alanine + 3-Oxopropanoate <=> Pyruvate + beta-Alanine (R00907, EC 2.6.1.18). Catalysed by beta-alanine--pyruvate transaminase: FXN63_12655, FXN63_18225.
* 3-Oxopropanoate <=> beta-Alanine. beta-Alanine + 2-Oxoglutarate <=> 3-Oxopropanoate + L-Glutamate (R00908, EC 2.6.1.19). Catalysed by 4-aminobutyrate aminotransferase: gabT; 4-aminobutyrate aminotransferase / (S)-3-amino-2-methylpropionate transaminase / 5-aminovalerate transaminase: FXN63_09075, FXN63_22045.
* Propanoyl-CoA <=> Propanoyl phosphate. Propanoyl-CoA + Orthophosphate <=> Propanoyl phosphate + CoA (R00921, EC 2.3.1.8). Catalysed by phosphate acetyltransferase: FXN63_07855.
* Propanoyl-CoA <=> 2-Methylacetoacetyl-CoA. Propanoyl-CoA + Acetyl-CoA <=> CoA + 2-Methylacetoacetyl-CoA (R00927, EC 2.3.1.16). Catalysed by acetyl-CoA acyltransferase: FXN63_23475.
* Propanoyl-CoA <=> Enzyme N6-(S-propyldihydrolipoyl)lysine. Propanoyl-CoA + Enzyme N6-(dihydrolipoyl)lysine <=> CoA + Enzyme N6-(S-propyldihydrolipoyl)lysine (R10998, EC 2.3.1.168). Catalysed by 2-oxoisovalerate dehydrogenase E2 component (dihydrolipoyl transacylase): FXN63_24155.
* 2,5-Dichloro-4-oxohex-2-enedioate <=> 2,5-Dichloro-carboxymethylenebut-2-en-4-olide. 2,5-Dichloro-carboxymethylenebut-2-en-4-olide + H2O <=> 2,5-Dichloro-4-oxohex-2-enedioate (R06835, EC 3.1.1.45). Catalysed by carboxymethylenebutenolidase: FXN63_14870, FXN63_15565, FXN63_16955.
* L-Glutamate <=> L-Glutamine. L-Glutamine + H2O <=> L-Glutamate + Ammonia (R00256, EC 3.5.1.38, 6.3.5.5). Catalysed by carbamoyl-phosphate synthase large subunit: carB; carbamoyl-phosphate synthase small subunit: carA; glutamin-(asparagin-)ase: FXN63_16035.
* 2-Oxoglutarate <=> L-Glutamate. 2 L-Glutamate + NADP+ <=> L-Glutamine + 2-Oxoglutarate + NADPH + H+ (R00114, EC 1.4.1.13). Catalysed by glutamate synthase (NADPH) large chain: FXN63_02770; glutamate synthase (NADPH) small chain: FXN63_02775.
* L-Glutamate <=> (S)-1-Pyrroline-5-carboxylate. (S)-1-Pyrroline-5-carboxylate + NAD+ + 2 H2O <=> L-Glutamate + NADH + H+ (R00707, EC 1.2.1.88). Catalysed by 1-pyrroline-5-carboxylate dehydrogenase: pruA; RHH-type transcriptional regulator, proline utilization regulon repressor / proline dehydrogenase / delta 1-pyrroline-5-carboxylate dehydrogenase: putA.
* 2-Oxoglutarate <=> L-Glutamate. L-Glutamate + NAD+ + H2O <=> 2-Oxoglutarate + Ammonia + NADH + H+ (R00243, EC 1.4.1.3). Catalysed by glutamate dehydrogenase (NAD(P)+): FXN63_10165.
* 2-Hydroxy-3-oxopropanoate <=> 2-Dehydro-3-deoxy-D-glucarate. 2-Hydroxy-3-oxopropanoate + Pyruvate <=> 2-Dehydro-3-deoxy-D-glucarate (R03277, EC 4.1.2.20). Catalysed by 2-dehydro-3-deoxyglucarate aldolase: FXN63_23820.
* Glyoxylate <=> Glycolate. Glycolate + NADP+ <=> Glyoxylate + NADPH + H+ (R00465, EC 1.1.1.79). Catalysed by glyoxylate/hydroxypyruvate/2-ketogluconate reductase: FXN63_15585; glyoxylate/hydroxypyruvate reductase: FXN63_01250, FXN63_04245, FXN63_12210, FXN63_13185, FXN63_22050.
* (4R)-4-Hydroxy-2-oxoglutarate <=> L-erythro-4-Hydroxyglutamate. L-erythro-4-Hydroxyglutamate + 2-Oxoglutarate <=> (4R)-4-Hydroxy-2-oxoglutarate + L-Glutamate (R05052, EC 2.6.1.1). Catalysed by aspartate aminotransferase: FXN63_06400, FXN63_21660, FXN63_23765.
* L-erythro-4-Hydroxyglutamate <=> L-1-Pyrroline-3-hydroxy-5-carboxylate. L-1-Pyrroline-3-hydroxy-5-carboxylate + NAD+ + 2 H2O <=> L-erythro-4-Hydroxyglutamate + NADH + H+ (R04444, EC 1.2.1.88). Catalysed by 1-pyrroline-5-carboxylate dehydrogenase: pruA; RHH-type transcriptional regulator, proline utilization regulon repressor / proline dehydrogenase / delta 1-pyrroline-5-carboxylate dehydrogenase: putA.
* L-erythro-4-Hydroxyglutamate <=> L-1-Pyrroline-3-hydroxy-5-carboxylate. L-1-Pyrroline-3-hydroxy-5-carboxylate + NADP+ + 2 H2O <=> L-erythro-4-Hydroxyglutamate + NADPH + H+ (R04445, EC 1.2.1.88). Catalysed by 1-pyrroline-5-carboxylate dehydrogenase: pruA; RHH-type transcriptional regulator, proline utilization regulon repressor / proline dehydrogenase / delta 1-pyrroline-5-carboxylate dehydrogenase: putA.
* L-erythro-4-Hydroxyglutamate <=> L-4-Hydroxyglutamate semialdehyde. L-erythro-4-Hydroxyglutamate + NADH + H+ <=> L-4-Hydroxyglutamate semialdehyde + NAD+ + H2O (R05051, EC 1.2.1.88). Catalysed by 1-pyrroline-5-carboxylate dehydrogenase: pruA; RHH-type transcriptional regulator, proline utilization regulon repressor / proline dehydrogenase / delta 1-pyrroline-5-carboxylate dehydrogenase: putA.
* (4R)-4-Hydroxy-2-oxoglutarate <=> L-erythro-4-Hydroxyglutamate. D-Aspartate + (4R)-4-Hydroxy-2-oxoglutarate <=> Oxaloacetate + L-erythro-4-Hydroxyglutamate (R05053, EC 2.6.1.21). Catalysed by D-alanine transaminase: FXN63_24210.
* Glyoxylate <=> Glycolate. Glycolate + Acceptor <=> Glyoxylate + Reduced acceptor (R00476, EC 1.1.99.14). Catalysed by glycolate dehydrogenase FAD-linked subunit: FXN63_20265; glycolate dehydrogenase FAD-binding subunit: glcE; glycolate dehydrogenase iron-sulfur subunit: glcF.
* L-Serine + Glyoxylate <=> Glycine + Hydroxypyruvate. L-Serine + Pyruvate <=> Hydroxypyruvate + L-Alanine (R00585, EC 2.6.1.51). Catalysed by alanine-glyoxylate transaminase / serine-glyoxylate transaminase / serine-pyruvate transaminase: FXN63_12180.
* Pyridoxine <=> Pyridoxine phosphate. ATP + Pyridoxine <=> ADP + Pyridoxine phosphate (R01909, EC 2.7.1.35). Catalysed by pyridoxine kinase: pdxY (FXN63_09930).
* Glycine <=> L-Threonine. L-Threonine <=> Glycine + Acetaldehyde (R00751, EC 4.1.2.48). Catalysed by threonine aldolase: FXN63_09265.
* D-Threonine <=> Glycine. D-Threonine <=> Glycine + Acetaldehyde (R08195, EC 4.1.2.42). Catalysed by D-threonine aldolase: FXN63_08015.
* alpha-Aminopropiononitrile <=> Alanine. alpha-Aminopropiononitrile + 2 H2O <=> Alanine + Ammonia (R03542, EC 3.5.5.1). Catalysed by nitrilase: FXN63_05010, FXN63_25690.
* gamma-Amino-gamma-cyanobutanoate <=> Glutamate. gamma-Amino-gamma-cyanobutanoate + 2 H2O <=> Glutamate + Ammonia (R01887, EC 3.5.5.1). Catalysed by nitrilase: FXN63_05010, FXN63_25690.
* L-Aspartate <=> D-Aspartate (R00491, EC 5.1.1.13). Catalysed by aspartate racemase: FXN63_07010.
* Pyruvate <=> (S)-Lactate. (S)-Lactate + 2 Ferricytochrome c <=> Pyruvate + 2 Ferrocytochrome c + 2 H+ (R00196, EC 1.1.2.3). Catalysed by L-lactate dehydrogenase (cytochrome): FXN63_06490.
* Acetate <=> Acetyl adenylate. ATP + Acetate <=> Diphosphate + Acetyl adenylate (R00316, EC 6.2.1.1). Catalysed by acetyl-CoA synthetase: FXN63_01155, FXN63_07805, acs.
* Acetyl adenylate <=> Acetyl-CoA. Acetyl adenylate + CoA <=> AMP + Acetyl-CoA (R00236, EC 6.2.1.1). Catalysed by acetyl-CoA synthetase: FXN63_01155, FXN63_07805, acs.
* Acetaldehyde <=> Acetate. Acetaldehyde + NAD+ + H2O <=> Acetate + NADH + H+ (R00710, EC 1.2.1.3). Catalysed by aldehyde dehydrogenase (NAD+): FXN63_00340, FXN63_06810, FXN63_12650, FXN63_22030.
* Acetaldehyde <=> Acetate. Acetaldehyde + NADP+ + H2O <=> Acetate + NADPH + H+ (R00711, EC 1.2.1.-). Catalysed by aldehyde dehydrogenase: FXN63_11030.
* Acetaldehyde <=> Phosphonoacetaldehyde. Phosphonoacetaldehyde + H2O <=> Acetaldehyde + Orthophosphate (R00747, EC 3.11.1.1). Catalysed by phosphonoacetaldehyde hydrolase: FXN63_11405.
* Methylphosphonate <=> alpha-D-Ribose 1-methylphosphonate 5-triphosphate. ATP + Methylphosphonate <=> alpha-D-Ribose 1-methylphosphonate 5-triphosphate + Adenine (R10185, EC 2.7.8.37). Catalysed by alpha-D-ribose 1-methylphosphonate 5-triphosphate synthase subunit PhnL: phnL (FXN63_11330); alpha-D-ribose 1-methylphosphonate 5-triphosphate synthase subunit PhnI: FXN63_11310; alpha-D-ribose 1-methylphosphonate 5-triphosphate synthase subunit PhnH: phnH (FXN63_11305); alpha-D-ribose 1-methylphosphonate 5-triphosphate synthase subunit PhnG: phnG (FXN63_11300).
* alpha-D-Ribose 1-methylphosphonate 5-triphosphate <=> alpha-D-Ribose 1-methylphosphonate 5-phosphate. alpha-D-Ribose 1-methylphosphonate 5-triphosphate + H2O <=> alpha-D-Ribose 1-methylphosphonate 5-phosphate + Diphosphate (R10186, EC 3.6.1.63). Catalysed by alpha-D-ribose 1-methylphosphonate 5-triphosphate diphosphatase: FXN63_11335.
* alpha-D-Ribose 1-methylphosphonate 5-phosphate <=> alpha-D-Ribose 1,2-cyclic phosphate 5-phosphate. alpha-D-Ribose 1-methylphosphonate 5-phosphate + S-Adenosyl-L-methionine + Reduced acceptor <=> alpha-D-Ribose 1,2-cyclic phosphate 5-phosphate + Methane + L-Methionine + 5'-Deoxyadenosine + Acceptor (R10204, EC 4.7.1.1). Catalysed by alpha-D-ribose 1-methylphosphonate 5-phosphate C-P lyase: FXN63_11315.
* D-Ribose 1,5-bisphosphate <=> 5-Phospho-alpha-D-ribose 1-diphosphate. D-Ribose 1,5-bisphosphate + ATP <=> 5-Phospho-alpha-D-ribose 1-diphosphate + ADP (R06836, EC 2.7.4.23). Catalysed by ribose 1,5-bisphosphokinase: phnN (FXN63_11285).
* Pyruvate <=> (R)-Lactate. (R)-Lactate + 2 Ferricytochrome c <=> Pyruvate + 2 Ferrocytochrome c + 2 H+ (R00197, EC 1.1.2.4). Catalysed by D-lactate dehydrogenase (cytochrome): FXN63_20345.
* Acetyl phosphate <=> Acetate. Acetyl phosphate + H2O <=> Acetate + Orthophosphate (R00317, EC 3.6.1.7). Catalysed by acylphosphatase: FXN63_00240.
* Pyruvate <=> Acetyl-CoA. Pyruvate + CoA + NAD+ <=> Acetyl-CoA + CO2 + NADH + H+ (R00209, EC 1.2.1.104). Catalysed by pyruvate dehydrogenase E1 component: mdeB (FXN63_04605), aceE (FXN63_08345), FXN63_11735, aceE (FXN63_24185); dihydrolipoyl dehydrogenase: lpdA, FXN63_09875; pyruvate dehydrogenase E2 component (dihydrolipoyllysine-residue acetyltransferase): aceF (FXN63_08350).
* Pyruvate <=> (R)-Lactate. (R)-Lactate + NAD+ <=> Pyruvate + NADH + H+ (R00704, EC 1.1.1.28). Catalysed by D-lactate dehydrogenase (quinone): FXN63_25460.
* Pyruvate <=> L-Cysteine. L-Cysteine + H2O <=> Hydrogen sulfide + Pyruvate + Ammonia (R00782, EC 4.4.1.13). Catalysed by cysteine-S-conjugate beta-lyase: metC, FXN63_07400.
* L-Cystine <=> Thiocysteine. L-Cystine + H2O <=> Pyruvate + Ammonia + Thiocysteine (R02408, EC 4.4.1.13). Catalysed by cysteine-S-conjugate beta-lyase: metC, FXN63_07400.
* L-Cysteate <=> 3-Sulfopyruvate. L-Cysteate + 2-Oxoglutarate <=> 3-Sulfopyruvate + L-Glutamate (R02433, EC 2.6.1.1). Catalysed by aspartate aminotransferase: FXN63_06400, FXN63_21660, FXN63_23765.
* Pyruvate <=> D-Alanine. D-Alanine + 2-Oxoglutarate <=> Pyruvate + D-Glutamate (R01148, EC 2.6.1.21). Catalysed by D-alanine transaminase: FXN63_24210.
* D-Alanine <=> D-Alanyl-D-alanine. ATP + 2 D-Alanine <=> ADP + Orthophosphate + D-Alanyl-D-alanine (R01150, EC 6.3.2.4). Catalysed by D-alanine-D-alanine ligase: FXN63_03670, FXN63_04515, ddlA (FXN63_26615).
* Pyruvate <=> D-Alanine. D-Amino acid + Pyruvate <=> 2-Oxo acid + D-Alanine (R01344, EC 2.6.1.21). Catalysed by D-alanine transaminase: FXN63_24210.
* Pyruvate <=> Mercaptopyruvate. Mercaptopyruvate + Thioredoxin <=> Hydrogen sulfide + Pyruvate + Thioredoxin disulfide (R03105, EC 2.8.1.2). Catalysed by thiosulfate/3-mercaptopyruvate sulfurtransferase: FXN63_16940, FXN63_24620.
* L-Cysteine <=> D-Cysteine (R00903, EC 5.1.1.10). Catalysed by amino-acid racemase: FXN63_19930.
* Pyruvate <=> Acetate. Pyruvate + Ubiquinone + H2O <=> Acetate + Ubiquinol + CO2 (R03145, EC 1.2.5.1). Catalysed by pyruvate dehydrogenase (quinone): FXN63_19515.
* 3-Sulfinylpyruvate <=> 3-Sulfino-L-alanine. 3-Sulfino-L-alanine + 2-Oxoglutarate <=> 3-Sulfinylpyruvate + L-Glutamate (R02619, EC 2.6.1.1). Catalysed by aspartate aminotransferase: FXN63_06400, FXN63_21660, FXN63_23765.
* 3-Sulfino-L-alanine <=> Sulfur dioxide. 3-Sulfino-L-alanine <=> L-Alanine + Sulfur dioxide (R00863, EC 4.1.1.12). Catalysed by aspartate 4-decarboxylase: FXN63_11900.
* L-Cysteine + [Enzyme]-cysteine <=> [Enzyme]-S-sulfanylcysteine. [Enzyme]-cysteine + L-Cysteine <=> [Enzyme]-S-sulfanylcysteine + L-Alanine (R07460, EC 2.8.1.7). Catalysed by cysteine desulfurase: FXN63_08700.
* Pyruvate <=> (R)-Lactate. (R)-Lactate + Quinone <=> Pyruvate + Hydroquinone (R11591, EC 1.1.5.12). Catalysed by D-lactate dehydrogenase (quinone): FXN63_25460.
* Mercaptopyruvate <=> L-Cysteine. L-Cysteine + 2-Oxoglutarate <=> Mercaptopyruvate + Glutamate (R00896, EC 2.6.1.1). Catalysed by aspartate aminotransferase: FXN63_06400, FXN63_21660, FXN63_23765.
* Phosphoenolpyruvate <=> Pyruvate. Nucleoside triphosphate + Pyruvate <=> NDP + Phosphoenolpyruvate (R02320, EC 2.7.1.40). Catalysed by pyruvate kinase: pyk.
* 2-Oxoglutarate <=> Succinyl-CoA. 2-Oxoglutarate + CoA + NAD+ <=> Succinyl-CoA + CO2 + NADH + H+ (R08549, EC 1.2.1.105). Catalysed by 2-oxoglutarate dehydrogenase E1 component: FXN63_10095; dihydrolipoyl dehydrogenase: lpdA, FXN63_09875; 2-oxoglutarate dehydrogenase E2 component (dihydrolipoamide succinyltransferase): odhB.
* D-Glutamate <=> D-Glutamine. D-Glutamine + H2O <=> D-Glutamate + Ammonia (R01579, EC 3.5.1.38). Catalysed by glutamin-(asparagin-)ase: FXN63_16035.
* L-Glutamine <=> D-Glutamine (R00579, EC 5.1.1.10). Catalysed by amino-acid racemase: FXN63_19930.
* (3S)-Citramalyl-CoA <=> (S)-2-Methylmalate. Succinyl-CoA + (S)-2-Methylmalate <=> Succinate + (3S)-Citramalyl-CoA (R03154, EC 2.8.3.22). Catalysed by itaconate CoA-transferase: FXN63_04135.
* 5'-S-Methyl-5'-thioinosine <=> S-Methyl-5-thio-D-ribose 1-phosphate. 5'-S-Methyl-5'-thioinosine + Orthophosphate <=> Hypoxanthine + S-Methyl-5-thio-D-ribose 1-phosphate (R09668, EC 2.4.2.44). Catalysed by 5'-methylthioinosine phosphorylase: FXN63_10720.
* Succinate semialdehyde <=> 2,4-Dihydroxyhept-2-enedioate. Succinate semialdehyde + Pyruvate <=> 2,4-Dihydroxyhept-2-enedioate (R01647, EC 4.1.2.52). Catalysed by 4-hydroxy-2-oxoheptanedioate aldolase: hpaI (FXN63_09230).
* 4-Hydroxybutanoic acid <=> Succinate semialdehyde. 4-Hydroxybutanoic acid + NAD+ <=> Succinate semialdehyde + NADH + H+ (R01644, EC 1.1.1.61). Catalysed by 4-hydroxybutyrate dehydrogenase: FXN63_01020, FXN63_12020.
* 2-Methylpropanoyl-CoA <=> 2-Methylprop-2-enoyl-CoA. 2-Methylpropanoyl-CoA + Acceptor <=> 2-Methylprop-2-enoyl-CoA + Reduced acceptor (R02661, EC 1.3.8.1, 1.3.8.7). Catalysed by butyryl-CoA dehydrogenase: FXN63_01230; acyl-CoA dehydrogenase: FXN63_04625.
* 2-Methylprop-2-enoyl-CoA <=> (S)-3-Hydroxyisobutyryl-CoA. 2-Methylprop-2-enoyl-CoA + H2O <=> (S)-3-Hydroxyisobutyryl-CoA (R04224, EC 4.2.1.17). Catalysed by enoyl-CoA hydratase: FXN63_03560.
* (S)-3-Hydroxyisobutyrate <=> (S)-Methylmalonate semialdehyde. (S)-3-Hydroxyisobutyrate + NAD+ <=> (S)-Methylmalonate semialdehyde + NADH + H+ (R05066, EC 1.1.1.31). Catalysed by 3-hydroxyisobutyrate dehydrogenase: mmsB (FXN63_08455), FXN63_11595, FXN63_22840.
* (S)-Methylmalonate semialdehyde <=> Propanoyl-CoA. (S)-Methylmalonate semialdehyde + CoA + NAD+ <=> Propanoyl-CoA + CO2 + NADH + H+ (R00935, EC 1.2.1.27). Catalysed by malonate-semialdehyde dehydrogenase (acetylating) / methylmalonate-semialdehyde dehydrogenase: FXN63_08440, FXN63_18220, FXN63_19050.
* (S)-Methylmalonate semialdehyde <=> Methylmalonate. (S)-Methylmalonate semialdehyde + NAD+ + H2O <=> Methylmalonate + NADH + H+ (R03869, EC 1.2.1.3). Catalysed by aldehyde dehydrogenase (NAD+): FXN63_00340, FXN63_06810, FXN63_12650, FXN63_22030.
* (S)-Methylmalonate semialdehyde <=> L-3-Aminoisobutanoate. L-Alanine + (S)-Methylmalonate semialdehyde <=> Pyruvate + L-3-Aminoisobutanoate (R04187, EC 2.6.1.18). Catalysed by beta-alanine--pyruvate transaminase: FXN63_12655, FXN63_18225.
* (S)-Methylmalonate semialdehyde <=> L-3-Aminoisobutanoate. L-3-Aminoisobutanoate + 2-Oxoglutarate <=> (S)-Methylmalonate semialdehyde + L-Glutamate (R04188, EC 2.6.1.22). Catalysed by 4-aminobutyrate aminotransferase / (S)-3-amino-2-methylpropionate transaminase / 5-aminovalerate transaminase: FXN63_09075, FXN63_22045.
* 2-Methylpropanoyl-CoA <=> [Dihydrolipoyllysine-residue (2-methylpropanoyl)transferase] S-(2-methylpropanoyl)dihydrolipoyllysine. 2-Methylpropanoyl-CoA + Enzyme N6-(dihydrolipoyl)lysine <=> CoA + [Dihydrolipoyllysine-residue (2-methylpropanoyl)transferase] S-(2-methylpropanoyl)dihydrolipoyllysine (R02662, EC 2.3.1.168). Catalysed by 2-oxoisovalerate dehydrogenase E2 component (dihydrolipoyl transacylase): FXN63_24155.
* D-Phenylalanine <=> Phenylpyruvate. D-Phenylalanine + H2O + Quinone <=> Phenylpyruvate + Ammonia + Hydroquinone (R01374, EC 1.4.5.1). Catalysed by D-amino-acid dehydrogenase: FXN63_00200, FXN63_00210, FXN63_08975, FXN63_19210.
* Phenylpyruvate <=> 2-Hydroxyphenylacetate. Phenylpyruvate + Oxygen <=> 2-Hydroxyphenylacetate + CO2 (R01372, EC 1.13.11.27). Catalysed by 4-hydroxyphenylpyruvate dioxygenase: hppD, FXN63_25350.
* D-Phenylalanine <=> Phenylpyruvate. D-Phenylalanine + 2-Oxoglutarate <=> Phenylpyruvate + D-Glutamate (R01582, EC 2.6.1.21). Catalysed by D-alanine transaminase: FXN63_24210.
* 2-Phenylacetamide <=> Phenylacetic acid. 2-Phenylacetamide + H2O <=> Phenylacetic acid + Ammonia (R02540, EC 3.5.1.4). Catalysed by amidase: FXN63_00380, FXN63_03065, FXN63_09575, FXN63_12185, FXN63_12780, FXN63_18855, FXN63_19545, FXN63_20050, FXN63_24690.
* 2,5-Dihydroxybenzoate <=> Maleylpyruvate. 2,5-Dihydroxybenzoate + Oxygen <=> Maleylpyruvate (R02656, EC 1.13.11.4). Catalysed by gentisate 1,2-dioxygenase: FXN63_07940, FXN63_10940.
* 3-Fumarylpyruvate <=> Fumarate + Pyruvate. 3-Fumarylpyruvate + H2O <=> Fumarate + Pyruvate (R01085, EC 3.7.1.20). Catalysed by fumarylpyruvate hydrolase: FXN63_21315.
* L-Phenylalanine <=> L-Tyrosine. Tetrahydrobiopterin + L-Phenylalanine + Oxygen <=> Dihydrobiopterin + L-Tyrosine + H2O (R01795, EC 1.14.16.1). Catalysed by phenylalanine-4-hydroxylase: FXN63_15025.
* (S)-4-Hydroxymandelate <=> 4-Hydroxyphenylglyoxylate. (S)-4-Hydroxymandelate + Oxygen <=> 4-Hydroxyphenylglyoxylate + Hydrogen peroxide (R06633, EC 1.1.3.46). Catalysed by 4-hydroxymandelate oxidase: FXN63_21860.
* Mandelonitrile <=> Prunasin. Prunasin + H2O <=> Mandelonitrile + D-Glucose (R02558, EC 3.2.1.21). Catalysed by beta-glucosidase: bglX (FXN63_18550).
* Prunasin <=> Amygdalin. Prunasin + D-Glucose <=> Amygdalin + H2O (R02985, EC 3.2.1.21). Catalysed by beta-glucosidase: bglX.
* Quercetin <=> Isoquercitrin. Isoquercitrin + H2O <=> Quercetin + beta-D-Glucose (R13065, EC 3.2.1.21). Catalysed by beta-glucosidase: bglX.
* Itaconate <=> Itaconyl-CoA. ATP + Itaconate + CoA <=> ADP + Orthophosphate + Itaconyl-CoA (R02404, EC 6.2.1.5). Catalysed by succinyl-CoA synthetase alpha subunit: sucD; succinyl-CoA synthetase beta subunit: sucC.
* Itaconate <=> Itaconyl-CoA. Succinyl-CoA + Itaconate <=> Succinate + Itaconyl-CoA (R02407, EC 2.8.3.-). Catalysed by itaconate CoA-transferase: FXN63_04135.
* GTP <=> Guanosine 3'-diphosphate 5'-triphosphate. ATP + GTP <=> AMP + Guanosine 3'-diphosphate 5'-triphosphate (R00429, EC 2.7.6.5). Catalysed by GTP pyrophosphokinase: FXN63_08900; GTP diphosphokinase / guanosine-3',5'-bis(diphosphate) 3'-diphosphatase: FXN63_07825.
* Guanosine 3'-diphosphate 5'-triphosphate <=> Guanosine 3',5'-bis(diphosphate). Guanosine 3'-diphosphate 5'-triphosphate + H2O <=> Guanosine 3',5'-bis(diphosphate) + Orthophosphate (R03409, EC 3.6.1.11, 3.6.1.40). Catalysed by exopolyphosphatase / guanosine-5'-triphosphate,3'-diphosphate pyrophosphatase: ppx (FXN63_06695).
* Guanosine 3',5'-bis(diphosphate) <=> GDP. Guanosine 3',5'-bis(diphosphate) + H2O <=> GDP + Diphosphate (R00336, EC 3.1.7.2). Catalysed by GTP diphosphokinase / guanosine-3',5'-bis(diphosphate) 3'-diphosphatase: FXN63_07825.
* GDP <=> GTP. GTP + Pyruvate <=> GDP + Phosphoenolpyruvate (R00430, EC 2.7.1.40). Catalysed by pyruvate kinase: pyk.
* GTP <=> 3',5'-Cyclic GMP. GTP <=> 3',5'-Cyclic GMP + Diphosphate (R00434, EC 4.6.1.1). Catalysed by adenylate cyclase: FXN63_24580.
* Xanthosine 5'-phosphate <=> Xanthosine. Xanthosine 5'-phosphate + H2O <=> Xanthosine + Orthophosphate (R02719, EC 3.1.3.5). Catalysed by 5'/3'-nucleotidase: surE; 5'-nucleotidase / UDP-sugar diphosphatase: FXN63_23530.
* dGTP <=> dGMP. dGTP + H2O <=> dGMP + Diphosphate (R01855, EC 3.6.1.-). Catalysed by XTP/dITP diphosphohydrolase: FXN63_08100.
* dGTP <=> Deoxyguanosine. dGTP + H2O <=> Deoxyguanosine + Triphosphate (R01856, EC 3.1.5.1). Catalysed by dGTPase: FXN63_24780.
* Deoxyguanosine <=> dGMP. dGMP + H2O <=> Deoxyguanosine + Orthophosphate (R01968, EC 3.1.3.5). Catalysed by 5'/3'-nucleotidase: surE; 5'-nucleotidase / UDP-sugar diphosphatase: FXN63_23530.
* Dihydrofolate <=> Folate. Dihydrofolate + NAD+ <=> Folate + NADH + H+ (R02235, EC 1.5.1.3). Catalysed by dihydrofolate reductase: FXN63_22620.
* Folate <=> Tetrahydrofolate. Tetrahydrofolate + 2 NAD+ <=> Folate + 2 NADH + 2 H+ (R00937, EC 1.5.1.3). Catalysed by dihydrofolate reductase: FXN63_22620.
* Tetrahydrofolate <=> 10-Formyltetrahydrofolate. 10-Formyltetrahydrofolate + H2O <=> Formate + Tetrahydrofolate (R00944, EC 3.5.1.10). Catalysed by formyltetrahydrofolate deformylase: purU (FXN63_20565).
* Folinic acid <=> 5,10-Methenyltetrahydrofolate. ATP + Folinic acid + H+ <=> ADP + Orthophosphate + 5,10-Methenyltetrahydrofolate (R02301, EC 6.3.3.2). Catalysed by 5-formyltetrahydrofolate cyclo-ligase: FXN63_02380.
* Tetrahydrofolate <=> 10-Formyltetrahydrofolate. L-Methionyl-tRNA + 10-Formyltetrahydrofolate <=> Tetrahydrofolate + N-Formylmethionyl-tRNA (R03940, EC 2.1.2.9). Catalysed by methionyl-tRNA formyltransferase: FXN63_00875, FXN63_22565.
* Tetrahydrofolate <=> 5,10-Methenyltetrahydrofolate. 5'-Phosphoribosylglycinamide + 5,10-Methenyltetrahydrofolate + H2O <=> 5'-Phosphoribosyl-N-formylglycinamide + Tetrahydrofolate (R04326, EC 2.1.2.2). Catalysed by phosphoribosylglycinamide formyltransferase 1: FXN63_16640.
* Folate <=> Tetrahydrofolate. Tetrahydrofolate + 2 NADP+ <=> Folate + 2 NADPH + 2 H+ (R00940, EC 1.5.1.3). Catalysed by dihydrofolate reductase: FXN63_22620.
* Dihydrofolate <=> Folate. Dihydrofolate + NADP+ <=> Folate + NADPH + H+ (R02236, EC 1.5.1.3). Catalysed by dihydrofolate reductase: FXN63_22620.
* L-Methionine <=> Methanethiol. O-Acetyl-L-homoserine + Methanethiol <=> L-Methionine + Acetate (R00651, EC 2.5.1.49). Catalysed by O-acetylhomoserine (thiol)-lyase: FXN63_06275, FXN63_14930, FXN63_18395.
* Thiosulfate <=> Sulfite. Thiosulfate + Cyanide ion <=> Sulfite + Thiocyanate (R01931, EC 2.8.1.1). Catalysed by thiosulfate/3-mercaptopyruvate sulfurtransferase: FXN63_16940, FXN63_24620.
* P1,P4-Bis(5'-adenosyl)tetraphosphate <=> ADP. P1,P4-Bis(5'-adenosyl)tetraphosphate + H2O <=> 2 ADP (R00125, EC 3.6.1.41). Catalysed by bis(5'-nucleosyl)-tetraphosphatase (symmetrical): FXN63_23230.
* AMP <=> Adenine. AMP + H2O <=> Adenine + D-Ribose 5-phosphate (R00182, EC 3.2.2.4). Catalysed by AMP nucleosidase: FXN63_07840.
* AMP <=> Adenosine. ATP + Adenosine <=> ADP + AMP (R00185, EC 2.7.1.20). Catalysed by adenosine kinase: FXN63_03855.
* Adenosine <=> Adenine. Adenosine + Orthophosphate <=> Adenine + alpha-D-Ribose 1-phosphate (R01561, EC 2.4.2.1). Catalysed by purine-nucleoside/S-methyl-5'-thioadenosine phosphorylase / adenosine deaminase: pgeF.
* ATP <=> 3',5'-Cyclic AMP. ATP <=> 3',5'-Cyclic AMP + Diphosphate (R00089, EC 4.6.1.1). Catalysed by adenylate cyclase: FXN63_24580.
* 3',5'-Cyclic AMP <=> AMP. 3',5'-Cyclic AMP + H2O <=> AMP (R00191, EC 3.1.4.53). Catalysed by 3',5'-cyclic-AMP phosphodiesterase: FXN63_23160.
* dATP <=> dADP. dATP + Pyruvate <=> dADP + Phosphoenolpyruvate (R01138, EC 2.7.1.40). Catalysed by pyruvate kinase: pyk.
* dADP <=> dAMP. ATP + dAMP <=> ADP + dADP (R01547, EC 2.7.4.3). Catalysed by adenylate kinase: FXN63_16760.
* dAMP <=> Deoxyadenosine. dAMP + H2O <=> Deoxyadenosine + Orthophosphate (R02088, EC 3.1.3.5). Catalysed by 5'/3'-nucleotidase: surE; 5'-nucleotidase / UDP-sugar diphosphatase: FXN63_23530.
